One subsystem of AGORA2 Neisseria sicca ATCC 29256, a genome-scale metabolic model of Neisseria sicca ATCC 29256, version 2.01: 11 reactions and 13 genes.
Reactions are grouped by the subsystem they have in other AGORA2 strains.

1. ATP phosphoribosyltransferase, EC 2.4.2.17
   ATP + 5-Phospho-alpha-D-ribose 1-diphosphate => Diphosphate + 1-(5-Phosphoribosyl)-ATP  (cytoplasm)
   Genes: NEISICOT_RS07395 or (NEISICOT_RS07540 and unknown gene)

2. phosphoribosyl-ATP pyrophosphatase, EC 3.6.1.31
   H2O + 1-(5-Phosphoribosyl)-ATP => H+ + Diphosphate + 1-(5-Phosphoribosyl)-AMP  (cytoplasm)
   Genes: NEISICOT_RS02175 and NEISICOT_RS02180

3. phosphoribosyl-AMP cyclohydrolase, EC 3.5.4.19
   H2O + 1-(5-Phosphoribosyl)-AMP => 1-(5-Phosphoribosyl)-5-[(5-phosphoribosylamino)methylideneamino]imidazole-4-carboxamide  (cytoplasm)
   Genes: NEISICOT_RS02175 and NEISICOT_RS02180

4. 1-(5-phosphoribosyl)-5-[(5-phosphoribosylamino)methylideneamino)imidazole-4-carboxamide isomerase, EC 5.3.1.16
   1-(5-Phosphoribosyl)-5-[(5-phosphoribosylamino)methylideneamino]imidazole-4-carboxamide <=> 5-[(5-phospho-1-deoxyribulos-1-ylamino)methylideneamino]-1-(5-phosphoribosyl)imidazole-4-carboxamide  (cytoplasm)
   Genes: NEISICOT_RS02195

5. Imidazole-glycerol-3-phosphate synthase, EC 2.4.2.-
   L-glutamine + 5-[(5-phospho-1-deoxyribulos-1-ylamino)methylideneamino]-1-(5-phosphoribosyl)imidazole-4-carboxamide => 5-Amino-1-(5-Phospho-D-ribosyl)imidazole-4-carboxamide + D-erythro-1-(Imidazol-4-yl)glycerol 3-phosphate + L-glutamate + H+  (cytoplasm)
   Genes: NEISICOT_RS02185 and NEISICOT_RS12145

6. imidazoleglycerol-phosphate dehydratase, EC 4.2.1.19
   D-erythro-1-(Imidazol-4-yl)glycerol 3-phosphate => H2O + 3-(Imidazol-4-yl)-2-oxopropyl phosphate  (cytoplasm)
   Genes: NEISICOT_RS00040

7. Histidinol-phosphate aminotransferase (EC 2.6.1.9)
   2-Oxoglutarate + L-Histidinol phosphate <=> L-glutamate + 3-(Imidazol-4-yl)-2-oxopropyl phosphate  (cytoplasm)
   Genes: NEISICOT_RS00045 and unknown gene

8. histidinol-phosphatase, EC 3.1.3.15
   H2O + L-Histidinol phosphate => L-Histidinol + phosphate  (cytoplasm)
   Genes: NEISICOT_RS12305

9. L-histidinol:NAD+ oxidoreductase
   L-Histidinol + NAD+ <=> H+ + L-Histidinal + NADH  (cytoplasm)
   Genes: NEISICOT_RS07385

10. L-histidinal:NAD+ oxidoreductase
   H2O + L-Histidinal + NAD+ => 2 H+ + L-histidine + NADH  (cytoplasm)
   Genes: NEISICOT_RS07385

11. Imidazole Acetaldeyde Dehydrogenase, EC 1.2.1.3
   H2O + imidazole-4-acetaldehyde + NAD+ => 2 H+ + imidazol-4-ylacetate + NADH  (cytoplasm)
   Genes: NEISICOT_RS10760 or NEISICOT_RS02600

Subsystem: Histidine metabolism